P. pastoris model iMT1026 v3 (edkerk/pcSecYeastSpecies): Methionine Metabolism
Organism: Komagataella phaffii GS115
22 reactions and 38 genes.

1. O-succinylhomoserine lyase (L-cysteine), EC 4.2.99.9
   L-Cysteine + O-Succinyl-L-homoserine → H+ + Succinate + L-Cystathionine  (cytoplasm)

2. O-succinylhomoserine lyase (elimination), reversible, EC 4.2.99.9
   H2O + O-Succinyl-L-homoserine ⇌ H+ + Ammonium + Succinate + 2-Oxobutanoate  (cytoplasm)

3. adenylate kinase, EC 2.7.4.3
   ATP + AMP ⇌ 2 ADP  (cytoplasm)
   Genes: PAS_chr3_0257

4. p-coumaroyl-CoA formation, EC 6.2.1.12
   ATP + CoA + trans-4-Hydroxycinnamate → Diphosphate + AMP + p-coumaroyl-CoA  (mitochondrion)

5. D-mannose transport in via proton symport
   H+ [extracellular] + D-Mannose [extracellular] → H+ [cytoplasm] + D-Mannose [cytoplasm]
   Genes: PAS_chr1-4_0570

6. 5-methyltetrahydropteroyltriglutamate-homocysteine S-methyltransferase, EC 2.1.1.14
   L-Homocysteine + 5-Methyltetrahydropteroyltri-L-glutamate → L-Methionine + Tetrahydropteroyltri-L-glutamate  (cytoplasm)
   Genes: PAS_chr2-1_0160

7. acetyl-CoA C-acetyltransferase, mitochondrial, EC 2.3.1.9
   CoA + Acetoacetyl-CoA → 2 Acetyl-CoA  (peroxisome)

8. Phosphatidylinositol glycan, EC 2.4.1.-
   Dolichyl phosphate D-mannose + G00147 → Dolichyl phosphate + H+ + G00148  (endoplasmic reticulum)
   Genes: PAS_chr3_0929 or PAS_chr3_0882 or PAS_chr3_0620 or PAS_chr3_0999 or PAS_chr3_0386 or PAS_chr2-2_0036 or PAS_chr2-2_0039 or PAS_chr4_0471 or PAS_chr4_0451 or PAS_chr2-1_0549 or PAS_chr4_0450 or PAS_chr1-4_0696 or PAS_chr1-4_0475 or PAS_chr1-4_0417 or PAS_c034_0037

9. malic enzyme (NAD), EC 1.1.1.38
   NAD+ + L-Malate → CO2 + NADH + Pyruvate  (cytoplasm)
   Genes: PAS_chr3_0181

10. mannosyl-oligosaccharide glucosidase, endoplasmic reticulum, EC 3.2.1.106
   H2O + (Glc)3(GlcNAc)2(Man)9(Asn)1 → D-Glucose + (Glc)2(GlcNAc)2(Man)9(Asn)1  (endoplasmic reticulum)
   Genes: PAS_chr1-1_0215

11. N-acetylglucosamine-6-phosphate synthase, EC 2.3.1.4
   Acetyl-CoA + D-Glucosamine 6-phosphate ⇌ H+ + CoA + N-Acetyl-D-glucosamine 6-phosphate  (cytoplasm)
   Genes: PAS_chr4_0060

12. Acetyl-CoA ACP transacylase, EC 2.3.1.38
   Acetyl-CoA + acyl carrier protein ⇌ CoA + Acetyl-ACP  (cytoplasm)
   Genes: PAS_chr1-1_0008 and PAS_chr1-4_0295

13. chorismate synthase, EC 4.2.3.5
   5-O-(1-Carboxyvinyl)-3-phosphoshikimate → Phosphate + chorismate  (cytoplasm)
   Genes: PAS_chr2-1_0637

14. chorismate mutase, EC 5.4.99.5
   chorismate → Prephenate  (cytoplasm)
   Genes: PAS_chr4_0437 or PAS_chr4_0050

15. cytidylate kinase (CMP), EC 2.7.4.14
   ATP + CMP ⇌ ADP + CDP  (cytoplasm)
   Genes: PAS_chr2-1_0543

16. 3-hydroxyacyl-CoA dehydrogenase (3-oxooctadecanoyl-CoA), peroxisomal, EC 1.1.1.35
   H+ + NADH + 3-Oxooctadecanoyl-CoA ⇌ NAD+ + (S)-3-Hydroxyoctadecanoyl-CoA  (peroxisome)
   Genes: PAS_chr4_0368 or PAS_chr4_0988 or PAS_chr2-1_0776

17. kynureninase, EC 3.7.1.3
   H2O + L-Kynurenine → H+ + L-Alanine + Anthranilate  (cytoplasm)
   Genes: PAS_chr3_1194

18. leucine transaminase, EC 2.6.1.42
   2-Oxoglutarate + L-Leucine ⇌ L-Glutamate + 4-Methyl-2-oxopentanoate  (cytoplasm)
   Genes: PAS_chr4_0248

19. Leucyl-tRNA synthetase, EC 6.1.1.4
   ATP + L-Leucine + tRNA(Leu) → Diphosphate + AMP + L-Leucyl-tRNA(Leu)  (cytoplasm)
   Genes: PAS_chr4_0393

20. mannose-6-phosphate isomerase, EC 5.3.1.8
   D-Mannose 6-phosphate ⇌ D-Fructose 6-phosphate  (cytoplasm)
   Genes: PAS_chr3_1115

21. thiamine diphosphokinase, EC 2.7.6.2
   ATP + Thiamine → H+ + AMP + Thiamine diphosphate  (cytoplasm)
   Genes: PAS_chr3_0052

22. Phenylpyruvate decarboxylase, EC 4.1.1.43
   H+ + Phenylpyruvate → CO2 + Phenylacetaldehyde  (cytoplasm)
   Genes: PAS_chr3_0188 or PAS_chr3_0095 or PAS_chr4_0314